Nucleotide interconversion in Clostridioides difficile 2007855
Subsystem of AGORA2 Clostridioides difficile 2007855, a genome-scale metabolic model of Clostridioides difficile 2007855, version 2.01. It holds 53 reactions and 31 genes.

1. 2,3-Cyclic UMP 3-nucleotidohydrolase, EC 3.1.4.16
   2,3-cyclic UMP(1-) + H2O => 3-UMP(2-) + H+  (cytosol)
   Genes: Clostridium_difficile_2007855.RAST.CDS.220 or Clostridium_difficile_2007855.RAST.CDS.678 or Clostridium_difficile_2007855.RAST.CDS.679

2. 2,3-Cyclic CMP 3-nucleotidohydrolase, EC 3.1.4.16
   2,3-Cyclic CMP + H2O => 3-cmp + H+  (cytosol)
   Genes: Clostridium_difficile_2007855.RAST.CDS.679 or Clostridium_difficile_2007855.RAST.CDS.678 or Clostridium_difficile_2007855.RAST.CDS.220

3. 2,3-Cyclic AMP 3-nucleotidohydrolase, EC 3.1.4.16
   2,3-Cyclic AMP + H2O => 3-AMP(2-) + H+  (cytosol)
   Genes: Clostridium_difficile_2007855.RAST.CDS.679 or Clostridium_difficile_2007855.RAST.CDS.678 or Clostridium_difficile_2007855.RAST.CDS.220

4. 2,3-Cyclic GMP 3-nucleotidohydrolase, EC 3.1.4.16
   2,3-Cyclic GMP + H2O => 3-GMP + H+  (cytosol)
   Genes: Clostridium_difficile_2007855.RAST.CDS.679 or Clostridium_difficile_2007855.RAST.CDS.220 or Clostridium_difficile_2007855.RAST.CDS.678

5. Adenylate Kinase, EC 2.7.4.3
   AMP + ATP <=> 2 ADP  (cytosol)
   Genes: 699033.6.104_17.peg

6. adenylate kinase (dTTP)
   AMP + dTTP <=> ADP + dTDP  (cytosol)
   Genes: 699033.6.104_17.peg

7. adenylate kinase (Inorganic triphosphate), EC 2.7.4.3
   AMP + triphosphate(5-) <=> ADP + Diphosphate  (cytosol)
   Genes: Clostridium_difficile_2007855.RAST.CDS.105

8. Adentylate Kinase (GTP), EC 2.7.4.10, 2.7.4.4
   AMP + GTP <=> ADP + GDP  (cytosol)
   Genes: 699033.6.104_17.peg

9. ADPribose Diphosphatase, EC 3.6.1.13
   ADPribose + H2O => AMP + 2 H+ + alpha-D-Ribose 5-phosphate  (cytosol)
   Genes: Clostridium_difficile_2007855.RAST.CDS.1133 or Clostridium_difficile_2007855.RAST.CDS.1798

10. Adenylosuccinate Synthase, EC 6.3.4.4
   L-aspartate + GTP + IMP => N6-(1,2-Dicarboxyethyl)-AMP + GDP + 2 H+ + phosphate  (cytosol)
   Genes: 699033.6.3798.peg

11. 3, 5-Bisphosphate Nucleotidase, EC 3.1.3.7, 3.1.3.97
   H2O + adenosine 3,5-bismonophosphate(4-) => AMP + phosphate  (cytosol)

12. CTP Synthase (NH3), EC 6.3.4.2
   ATP + Ammonium + UTP => ADP + CTP + 2 H+ + phosphate  (cytosol)

13. adenylate kinase (CTP)
   AMP + CTP <=> ADP + CDP  (cytosol)
   Genes: 699033.6.104_17.peg

14. Cytidylate Kinase (CMP), EC 2.7.4.14, 2.7.4.25
   ATP + CMP <=> ADP + CDP  (cytosol)
   Genes: Clostridium_difficile_2007855.RAST.CDS.1851

15. Ribonucleoside-Diphosphate Reductase (CDP), EC 1.17.4.1
   CDP + Reduced thioredoxin => dCDP + H2O + Oxidized thioredoxin  (cytosol)
   Genes: Clostridium_difficile_2007855.RAST.CDS.2990 and Clostridium_difficile_2007855.RAST.CDS.2989 and unknown gene

16. adenylate kinase (dCTP)
   AMP + dCTP <=> ADP + dCDP  (cytosol)
   Genes: 699033.6.104_17.peg

17. Cytidylate Kinase (dCMP), EC 2.7.4.13, 2.7.4.14, 2.7.4.25
   ATP + dCMP <=> ADP + dCDP  (cytosol)
   Genes: Clostridium_difficile_2007855.RAST.CDS.1851

18. ribonucleoside-triphosphate reductase (CTP), EC 1.17.4.2
   CTP + Reduced thioredoxin => dCTP + H2O + Oxidized thioredoxin  (cytosol)
   Genes: Clostridium_difficile_2007855.RAST.CDS.124

19. ATPcytidine 5-Phosphotransferase, EC 2.7.1.213, 2.7.1.48
   ATP + Cytidine => ADP + CMP + H+  (cytosol)
   Genes: Clostridium_difficile_2007855.RAST.CDS.523

20. cytidine kinase (GTP), EC 2.7.1.213, 2.7.1.48
   Cytidine + GTP => CMP + GDP + H+  (cytosol)
   Genes: Clostridium_difficile_2007855.RAST.CDS.523

21. ITPcytidine 5-phosphotransferase, EC 2.7.4.14
   Cytidine + ITP(3-) => CMP + H+ + IDP(3-)  (cytosol)
   Genes: Clostridium_difficile_2007855.RAST.CDS.1851

22. UTPcytidine 5-phosphotransferase, EC 2.7.1.48
   Cytidine + UTP => CMP + H+ + UDP  (cytosol)
   Genes: Clostridium_difficile_2007855.RAST.CDS.523

23. Deoxyguanylate Kinase (dGMP:ATP), EC 2.7.4.12, 2.7.4.13, 2.7.4.8
   ATP + dGMP <=> ADP + dGDP  (cytosol)
   Genes: Clostridium_difficile_2007855.RAST.CDS.2589

24. adenylate kinase (dGTP)
   AMP + dGTP <=> ADP + dGDP  (cytosol)
   Genes: 699033.6.104_17.peg

25. Deoxyuridine Phosphorylase, EC 2.4.2.1, 2.4.2.2, 2.4.2.3, 2.4.2.4
   Deoxyuridine + phosphate <=> 2-Deoxy-D-ribose 1-phosphate + uracil  (cytosol)
   Genes: Clostridium_difficile_2007855.RAST.CDS.1137 or Clostridium_difficile_2007855.RAST.CDS.1138

26. IMP Dehydrogenase, EC 1.1.1.205
   H2O + IMP + NAD+ => H+ + NADH + Xanthosine 5-phosphate  (cytosol)
   Genes: 699033.6.218_19.peg

27. GMP Synthase, EC 6.3.5.2
   ATP + L-glutamine + H2O + Xanthosine 5-phosphate => AMP + L-glutamate + GMP + 2 H+ + Diphosphate  (cytosol)
   Genes: 699033.6.2336_17.peg

28. Guanylate Kinase (GMP:ATP), EC 2.7.4.8
   ATP + GMP <=> ADP + GDP  (cytosol)
   Genes: Clostridium_difficile_2007855.RAST.CDS.2589

29. guanylate kinase (GMPdATP), EC 2.7.4.8
   dATP + GMP <=> dADP + GDP  (cytosol)
   Genes: Clostridium_difficile_2007855.RAST.CDS.2589

30. adenylate kinase (dATP)
   AMP + dATP <=> ADP + dADP  (cytosol)
   Genes: 699033.6.104_17.peg

31. ATP:AMP Phosphotransferase Ec:2.7.4.11
   ATP + dAMP(2-) <=> ADP + dADP  (cytosol)
   Genes: Clostridium_difficile_2007855.RAST.CDS.105

32. 5-Nucleotidase (GMP), EC 3.1.3.5
   GMP + H2O => Guanosine + phosphate  (cytosol)
   Genes: Clostridium_difficile_2007855.RAST.CDS.2537

33. 5-Nucleotidase (XMP), EC 3.1.3.5
   H2O + Xanthosine 5-phosphate => phosphate + xanthosine  (cytosol)
   Genes: Clostridium_difficile_2007855.RAST.CDS.2537

34. Purine-Nucleoside Phosphorylase (Xanthosine), EC 2.4.2.-, 2.4.2.1
   phosphate + xanthosine <=> alpha-D-Ribose 1-phosphate + Xanthine  (cytosol)
   Genes: Clostridium_difficile_2007855.RAST.CDS.1137

35. Purine-Nucleoside Phosphorylase (Adenosine), EC 2.4.2.1
   Adenosine + phosphate <=> Adenine + alpha-D-Ribose 1-phosphate  (cytosol)
   Genes: Clostridium_difficile_2007855.RAST.CDS.1137

36. adenine deaminase, EC 3.5.4.2
   Adenine + H2O + H+ => Hypoxanthine + Ammonium  (cytosol)
   Genes: Clostridium_difficile_2007855.RAST.CDS.1855

37. hypoxanthine dehydrogenase, EC 1.17.1.4
   H2O + Hypoxanthine + NAD+ => H+ + NADH + Xanthine  (cytosol)
   Genes: (Clostridium_difficile_2007855.RAST.CDS.2080 or Clostridium_difficile_2007855.RAST.CDS.3223) or (Clostridium_difficile_2007855.RAST.CDS.2073 or Clostridium_difficile_2007855.RAST.CDS.2067) or (Clostridium_difficile_2007855.RAST.CDS.2074 or Clostridium_difficile_2007855.RAST.CDS.2081 or Clostridium_difficile_2007855.RAST.CDS.3223)

38. 5-Nucleotidase (dAMP), EC 3.1.3.5, 3.1.3.89
   dAMP(2-) + H2O => 2-deoxyadenosine + phosphate  (cytosol)
   Genes: Clostridium_difficile_2007855.RAST.CDS.2537

39. Deoxyadenosine Deaminase, EC 3.5.4.4
   2-deoxyadenosine + H2O + H+ => Deoxyinosine + Ammonium  (cytosol)
   Genes: Clostridium_difficile_2007855.RAST.CDS.1775

40. 5-Nucleotidase (AMP), EC 3.1.3.5
   AMP + H2O => Adenosine + phosphate  (cytosol)
   Genes: Clostridium_difficile_2007855.RAST.CDS.2537

41. 5-Nucleotidase (dGMP), EC 3.1.3.5, 3.1.3.89
   dGMP + H2O => Deoxyguanosine + phosphate  (cytosol)
   Genes: Clostridium_difficile_2007855.RAST.CDS.2537

42. Ribonucleoside-Diphosphate Reductase (ADP), EC 1.17.4.1
   ADP + Reduced thioredoxin => dADP + H2O + Oxidized thioredoxin  (cytosol)
   Genes: Clostridium_difficile_2007855.RAST.CDS.2990 and unknown gene and Clostridium_difficile_2007855.RAST.CDS.2989

43. Ribonucleoside-Diphosphate Reductase (GDP), EC 1.17.4.1
   GDP + Reduced thioredoxin => dGDP + H2O + Oxidized thioredoxin  (cytosol)
   Genes: unknown gene and Clostridium_difficile_2007855.RAST.CDS.2989 and Clostridium_difficile_2007855.RAST.CDS.2990

44. Ribonucleoside-Diphosphate Reductase (UDP), EC 1.17.4.1
   Reduced thioredoxin + UDP => dUDP + H2O + Oxidized thioredoxin  (cytosol)
   Genes: Clostridium_difficile_2007855.RAST.CDS.2989 and unknown gene and Clostridium_difficile_2007855.RAST.CDS.2990

45. adenylate kinase (dUTP)
   AMP + dUTP <=> ADP + dUDP  (cytosol)
   Genes: 699033.6.104_17.peg

46. ribonucleoside-triphosphate reductase (ATP), EC 1.17.4.2
   ATP + Reduced thioredoxin => dATP + H2O + Oxidized thioredoxin  (cytosol)
   Genes: Clostridium_difficile_2007855.RAST.CDS.124

47. ribonucleoside-triphosphate reductase (GTP), EC 1.17.4.2
   GTP + Reduced thioredoxin => dGTP + H2O + Oxidized thioredoxin  (cytosol)
   Genes: Clostridium_difficile_2007855.RAST.CDS.124

48. ribonucleoside-triphosphate reductase (UTP), EC 1.17.4.2
   Reduced thioredoxin + UTP => dUTP + H2O + Oxidized thioredoxin  (cytosol)
   Genes: Clostridium_difficile_2007855.RAST.CDS.124

49. Sulfate Adenylyltransferase, EC 2.7.7.4
   ATP + H+ + sulfate => 5-adenylyl sulfate(2-) + Diphosphate  (cytosol)
   Genes: 699033.6.1738_4.peg or 699033.6.1739_11.peg

50. Thymidylate Synthase, EC 2.1.1.45
   dUMP + 5,10-Methylenetetrahydrofolate => 7,8-Dihydrofolate + dTMP  (cytosol)
   Genes: 699033.6.58_20.peg

51. DTMP Kinase, EC 2.7.4.12, 2.7.4.13, 2.7.4.9
   ATP + dTMP => ADP + dTDP  (cytosol)
   Genes: Clostridium_difficile_2007855.RAST.CDS.3642

52. UMP Kinase, EC 2.7.4.14, 2.7.4.22, 2.7.4.4
   ATP + UMP <=> ADP + UDP  (cytosol)

53. Uridine triphosphate:AMP phosphotransferase, EC 2.7.4.10
   AMP + UTP <=> ADP + UDP  (cytosol)
   Genes: 699033.6.104_17.peg

Genes: Clostridium_difficile_2007855.RAST.CDS.220, Clostridium_difficile_2007855.RAST.CDS.678, Clostridium_difficile_2007855.RAST.CDS.679, Clostridium_difficile_2007855.RAST.CDS.1855, 699033.6.104_17.peg, Clostridium_difficile_2007855.RAST.CDS.105, Clostridium_difficile_2007855.RAST.CDS.1133, Clostridium_difficile_2007855.RAST.CDS.1798, 699033.6.3798.peg, Clostridium_difficile_2007855.RAST.CDS.523, Clostridium_difficile_2007855.RAST.CDS.1851, Clostridium_difficile_2007855.RAST.CDS.1775, Clostridium_difficile_2007855.RAST.CDS.2589, Clostridium_difficile_2007855.RAST.CDS.3642, Clostridium_difficile_2007855.RAST.CDS.1137, Clostridium_difficile_2007855.RAST.CDS.1138, 699033.6.2336_17.peg, Clostridium_difficile_2007855.RAST.CDS.2080, Clostridium_difficile_2007855.RAST.CDS.3223, Clostridium_difficile_2007855.RAST.CDS.2073, Clostridium_difficile_2007855.RAST.CDS.2067, Clostridium_difficile_2007855.RAST.CDS.2074, Clostridium_difficile_2007855.RAST.CDS.2081, 699033.6.218_19.peg, Clostridium_difficile_2007855.RAST.CDS.2537, Clostridium_difficile_2007855.RAST.CDS.2990, Clostridium_difficile_2007855.RAST.CDS.2989, Clostridium_difficile_2007855.RAST.CDS.124, 699033.6.1738_4.peg, 699033.6.1739_11.peg, 699033.6.58_20.peg